Chloroalkane and chloroalkene degradation in an organism or community that the file does not name
Subsystem of 1496.6001.PATRIC.KEGGprot.bhi (csbl/cdifficile_diet_interactions), a genome-scale metabolic model of an organism or community that the file does not name. It holds 7 reactions and 9 genes.
The model file names no subsystems; reactions are grouped by the subsystem or pathway that their identifiers have in BiGG, VMH, KEGG or MetaCyc, so a group may be only a fragment of its pathway.
Identifiers like mzi:HWN40_01995 are KEGG genes, often of other species, which seem to stand in for this genome's matching genes.

reaction | equation | compartment | EC | gene rule | PMID
Reduced Ferredoxin:Acetylene Oxidoreductase (Atp-Hydrolysing) | Ethyne + H2O + ATP + H+ + Reducedferredoxin ⇌ Ethylene + ADP + Phosphate + Oxidizedferredoxin | cytosol | 1.18.6.1 | mzi:HWN40_01995 or metf:CFE53_03355 | -
cis-3-Chloro-2-propene-1-ol:NAD+ oxidoreductase | cis-3-Chloro-2-propene-1-ol + NAD ⇌ cis-3-Chloroallyl aldehyde + NADH + H+ | cytosol | 1.1.1.1 | pdc:CDIF630_03291 or pdc:CDIF630_03250 or cdf:CD630_03340 or toc:Toce_0214 or phy:AJ81_06075 | -
rxn06890 | H2O + cis-3-Chloroallyl aldehyde → cis-3-Chloroacrylic acid + 3 H+ | cytosol | 1.2.1.3 | cdf:CD630_22060 | -
Chloroacetaldehyde:NAD+ oxidoreductase | 2-Chloroethanal + H2O + NAD ⇌ Chloroacetic acid + NADH + 2 H+ | cytosol | 1.2.1.-, 1.2.1.3 | cdf:CD630_22060 | -
rxn03790 | PCE + H+ ⇌ TCE + Cl- | cytosol | 1.97.1.8 | shal:SHALO_1495 | -
rxn03792 | TCE + H+ ⇌ cis-1,2-Dichloroethene + Cl- | cytosol | 1.97.1.8 | shal:SHALO_1495 | -
rxn03791 | H+ + TCE ⇌ trans-1,2-Dichloroethene + Cl- | cytosol | 1.97.1.8 | shal:SHALO_1495 | -

Genes: mzi:HWN40_01995, metf:CFE53_03355, pdc:CDIF630_03291, pdc:CDIF630_03250, cdf:CD630_03340, toc:Toce_0214, phy:AJ81_06075, cdf:CD630_22060, shal:SHALO_1495